SRR9220660.asm1 (Gibbons-Lab/2021_microbiome_course_data): Aromatic Compound degradation
Organism: an organism or community that the file does not name
8 reactions and 7 genes.
The model file names no subsystems; reactions are grouped by the subsystem or pathway that their identifiers have in BiGG, VMH, KEGG or MetaCyc, so a group may be only a fragment of its pathway.

reaction | equation | compartment | EC | gene rule | PMID
Benzyl alcohol dehydrogenase | Benzyl alcohol + NAD+ ⇌ Benzaldehyde + H+ + NADH | cytosol | 1.1.1.1, 1.1.1.21, 1.1.1.90 | k141_74_33 | -
Benzaldehyde dehydrogenase | Benzaldehyde + H2O + NAD+ ⇌ Benzoate + 2 H+ + NADH | cytosol | 1.2.1.28, 1.2.1.29 | k141_463_338 | -
Benzylsuccinate synthase | Fumarate + Toluene ⇌ Benzylsuccinate | cytosol | 4.1.99.11 | k141_141_2 and k141_777_121 | -
Benzylsuccinate CoA-transferase | Benzylsuccinate + Succinyl-CoA ⇌ Benzylsuccinyl-CoA + Succinate | cytosol | 2.8.3.15 | k141_700_118 | -
Benzylsuccinyl-CoA dehydrogenase | Benzylsuccinyl-CoA + FAD ⇌ FADH2 + E-Phenylitaconyl-CoA | cytosol | - | - | -
Phenylitaconyl-CoA hydratase | H2O + E-Phenylitaconyl-CoA ⇌ (Hydroxymethylphenyl)succinyl-CoA | cytosol | 4.2.1.- | k141_761_187 | -
2-[hydroxy(phenyl)methyl]-succinyl-CoA dehydrogenase | (Hydroxymethylphenyl)succinyl-CoA + NAD+ ⇌ H+ + NADH + O-Succinylbenzoyl-CoA | cytosol | - | k141_170_58 | -
4-hydroxybenzaldehyde dehydrogenase | 4-Hydroxybenzaldehyde + H2O + NAD+ ⇌ 4-Hydroxybenzoate + 2 H+ + NADH | cytosol | 1.2.1.28, 1.2.1.64 | k141_463_338 | -